One subsystem of Lactobacillus plantarum strain O2T60C (Tjmoutinho/Lactobacillus), a genome-scale metabolic model of Lactiplantibacillus plantarum: 10 reactions and 8 genes.
The model file names no subsystems; reactions are grouped by the subsystem or pathway that their identifiers have in BiGG, VMH, KEGG or MetaCyc, so a group may be only a fragment of its pathway.

1. 2-amino-4-hydroxy-6-(D-erythro-1,2,3-trihydroxypropyl)-7,8-dihydropteridine glycolaldehyde-lyase, EC 4.1.2.25
   Dihydroneopterin ⇌ Glycolaldehyde + 6-hydroxymethyl dihydropterin  (cytosol)
   Genes: 1590_._479_._peg_._2070

2. ATP:2-amino-4-hydroxy-6-hydroxymethyl-7,8-dihydropteridine 6'-pyrophosphotransferase, EC 2.7.6.3
   ATP + 6-hydroxymethyl dihydropterin ⇌ AMP + H+ + 2-Amino-4-hydroxy-6-hydroxymethyl-7-8-dihydropteridinediphosphate  (cytosol)
   Genes: 1590_._479_._peg_._2069

3. 2-amino-4-hydroxy-6-hydroxymethyl-7,8-dihydropteridine-diphosphate:4-aminobenzoate 2-amino-4-hydroxydihydropteridine-6-methenyltransferase, EC 2.5.1.15
   ABEE + 2-Amino-4-hydroxy-6-hydroxymethyl-7-8-dihydropteridinediphosphate → PPi + H+ + Dihydropteroate  (cytosol)
   Genes: 1590_._479_._peg_._2065 or 1590_._479_._peg_._2352

4. 2-amino-4-hydroxy-6-hydroxymethyl-7,8-dihydropteridine:4-aminobenzoate 2-amino-4-hydroxydihydropteridine-6-methenyltransferase, EC 2.5.1.15
   ABEE + 6-hydroxymethyl dihydropterin ⇌ H2O + Dihydropteroate  (cytosol)
   Genes: 1590_._479_._peg_._2065 or 1590_._479_._peg_._2352

5. 7,8-dihydropteroate:L-glutamate ligase (ADP-forming), EC 6.3.2.12, 6.3.2.17
   ATP + L-Glutamate + Dihydropteroate → ADP + Phosphate + H+ + Dihydrofolate  (cytosol)
   Genes: (1590_._479_._peg_._1404 or 1590_._479_._peg_._2067) and (1590_._479_._peg_._1404 or 1590_._479_._peg_._2067)

6. GTP 8,9-hydrolase, EC 3.5.4.16
   H2O + GTP → Formamidopyrimidine nucleoside triphosphate  (cytosol)
   Genes: 1590_._479_._peg_._2068 or 1590_._479_._peg_._207

7. formamidopyrimidine nucleoside triphosphate amidohydrolase, EC 3.5.4.16
   H2O + Formamidopyrimidine nucleoside triphosphate ⇌ Formate + H+ + 2,5-Diaminopyrimidine nucleoside triphosphate  (cytosol)
   Genes: 1590_._479_._peg_._2068 or 1590_._479_._peg_._207

8. 2,5-Diaminopyrimidine nucleoside triphosphate mutase, EC 3.5.4.16
   2,5-Diaminopyrimidine nucleoside triphosphate ⇌ 2,5-Diamino-6-(5'-triphosphoryl-3',4'-trihydroxy-2'-oxopentyl)- amino-4-oxopyrimidine  (cytosol)
   Genes: 1590_._479_._peg_._2068 or 1590_._479_._peg_._207

9. 2-Amino-4-hydroxy-6-(erythro-1,2,3-trihydroxypropyl) dihydropteridine triphosphate hydrolase, EC 3.5.4.16
   2,5-Diamino-6-(5'-triphosphoryl-3',4'-trihydroxy-2'-oxopentyl)- amino-4-oxopyrimidine → H2O + 7,8-Dihydroneopterin 3'-triphosphate  (cytosol)
   Genes: 1590_._479_._peg_._2068 or 1590_._479_._peg_._207

10. Tetrahydrofolate:L-glutamate gamma-ligase (ADP-forming), EC 6.3.2.17
   ATP + L-Glutamate + Tetrahydrofolate → ADP + Phosphate + H+ + THF-L-glutamate  (cytosol)
   Genes: (1590_._479_._peg_._1404 or 1590_._479_._peg_._2067) and (1590_._479_._peg_._1404 or 1590_._479_._peg_._2067)

Subsystem: Folate biosynthesis